One subsystem of AGORA2 Lactobacillus reuteri I5007, a genome-scale metabolic model of Lactobacillus reuteri I5007, version 2.01: 18 reactions and 2 genes.
Reactions are grouped by the subsystem they have in other AGORA2 strains.

1. Hydrolysis of L-alanyl-L-aspartate, EC 3.4.11.23
   L-alanyl-L-aspartate + Water <-> L-alanine + L-aspartate  (cytoplasm)
   Genes: LRI_RS02875 or LRI_RS03875

2. Hydrolysis of L-alanyl-L-glutamine, EC 3.4.11.23
   L-alanyl-L-glutamine + Water <-> L-alanine + L-glutamine  (cytoplasm)
   Genes: LRI_RS02875 or LRI_RS03875

3. Hydrolysis of L-alanyl-L-glutamate, EC 3.4.11.23
   L-alanyl-L-glutamate + Water <-> L-alanine + L-glutamate  (cytoplasm)
   Genes: LRI_RS02875 or LRI_RS03875

4. Hydrolysis of L-alanylglycine, EC 3.4.11.23
   L-alanylglycine + Water <-> L-alanine + Glycine  (cytoplasm)
   Genes: LRI_RS02875 or LRI_RS03875

5. Hydrolysis of L-alanyl-L-histidine, EC 3.4.11.23
   L-alanyl-L-histidine + Water <-> L-alanine + L-histidine  (cytoplasm)
   Genes: LRI_RS02875 or LRI_RS03875

6. Hydrolysis of L-alanyl-L-leucine, EC 3.4.11.23
   L-alanyl-L-leucine + Water <-> L-alanine + L-leucine  (cytoplasm)
   Genes: LRI_RS02875 or LRI_RS03875

7. Hydrolysis of L-alanyl-L-threonine, EC 3.4.11.23
   L-alanyl-L-threonine + Water <-> L-alanine + L-threonine  (cytoplasm)
   Genes: LRI_RS02875 or LRI_RS03875

8. Hydrolysis of L-methionyl-L-alanine, EC 3.4.11.23
   Water + L-methionyl-L-alanine <-> L-alanine + L-methionine  (cytoplasm)
   Genes: LRI_RS02875 or LRI_RS03875

9. Hydrolysis of Glycyl-L-methionine, EC 3.4.11.23
   Glycyl-L-methionine + Water <-> Glycine + L-methionine  (cytoplasm)
   Genes: LRI_RS02875 or LRI_RS03875

10. Hydrolysis of Glycyl-L-asparagine, EC 3.4.11.23
   Glycyl-L-asparagine + Water <-> L-asparagine + Glycine  (cytoplasm)
   Genes: LRI_RS02875 or LRI_RS03875

11. Hydrolysis of Glycyl-L-aspartate, EC 3.4.11.23
   Glycyl-L-aspartate + Water <-> L-aspartate + Glycine  (cytoplasm)
   Genes: LRI_RS02875 or LRI_RS03875

12. Hydrolysis of Glycyl-L-glutamine, EC 3.4.11.23
   Glycyl-L-glutamine + Water <-> L-glutamine + Glycine  (cytoplasm)
   Genes: LRI_RS02875 or LRI_RS03875

13. Hydrolysis of Glycyl-L-glutamate, EC 3.4.11.23
   Glycyl-L-glutamate + Water <-> L-glutamate + Glycine  (cytoplasm)
   Genes: LRI_RS02875 or LRI_RS03875

14. Hydrolysis of Glycylleucine, EC 3.4.11.2
   Glycylleucine + Water <-> Glycine + L-leucine  (cytoplasm)
   Genes: LRI_RS02875 or LRI_RS03875

15. Hydrolysis of Glycylphenylalanine, EC 3.4.11.2
   Glycylphenylalanine + Water <-> Glycine + L-phenylalanine  (cytoplasm)
   Genes: LRI_RS02875 or LRI_RS03875

16. Hydrolysis of Prolylglycine, EC 3.4.13.18
   Glycylproline + Water <-> Glycine + L-proline  (cytoplasm)
   Genes: LRI_RS02875 or LRI_RS03875

17. Hydrolysis of Glycyl-L-tyrosine, EC 3.4.11.23
   Glycyl-L-tyrosine + Water <-> Glycine + L-tyrosine  (cytoplasm)
   Genes: LRI_RS02875 or LRI_RS03875

18. Gly-Cys aminopeptidase
   Gly-Cys + Water -> L-cysteine + Glycine  (cytoplasm)
   Genes: LRI_RS02875 or LRI_RS03875

Genes: LRI_RS02875, LRI_RS03875

Subsystem: Peptide metabolism